AGORA2 Sutterella wadsworthensis 3 1 45B: Valine, leucine, and isoleucine metabolism
Organism: Sutterella wadsworthensis 3 1 45B
11 reactions and 6 genes.

1. dihydroxy-acid dehydratase (2,3-dihydroxy-3-methylbutanoate), EC 4.2.1.9
   (R)-2,3-Dihydroxy-3-methylbutanoate → 3-methyl-2-oxobutanoate + H2O  (cytosol)
   Genes: 742821.3.770.peg

2. 3-methyl-2-oxobutanoate synthase, EC 2.3.3.13, 4.1.3.12
   3-Carboxy-3-hydroxy-4-methylpentanoate + CoA + H+ ⇌ 3-methyl-2-oxobutanoate + Acetyl-CoA + H2O  (cytosol)
   Genes: 742821.3.1539.peg

3. Valine Transaminase, EC 2.6.1.42, 2.6.1.6
   2-Oxoglutarate + L-valine ⇌ 3-methyl-2-oxobutanoate + L-glutamate  (cytosol)
   Genes: 742821.3.747_18.peg

4. Isoleucine Transaminase, EC 2.6.1.42
   2-Oxoglutarate + L-isoleucine ⇌ 3-methyl-2-oxopentanoate + L-glutamate  (cytosol)
   Genes: 742821.3.747_18.peg

5. Leucine Transaminase, EC 2.6.1.42, 2.6.1.6, 2.6.1.67
   2-Oxoglutarate + L-leucine ⇌ 4-methyl-2-oxopentanoate + L-glutamate  (cytosol)
   Genes: 742821.3.747_18.peg

6. Dihydroxy-acid dehydratase (2,3-dihydroxy-3-methylpentanoate), EC 4.2.1.9
   (R)-2,3-Dihydroxy-3-methylpentanoate → 3-methyl-2-oxopentanoate + H2O  (cytosol)
   Genes: 742821.3.770.peg

7. (2R,3S)-3-methylmalate:NAD+ oxidoreductase
   D-erythro-3-Methylmalate + NAD+ → 2-Oxobutanoate + CO2 + NADH  (cytosol)
   Genes: 742821.3.1540.peg

8. 3-isopropylmalate dehydrogenase (EC 1.1.1.85)
   3-Carboxy-2-hydroxy-4-methylpentanoate + NAD+ ⇌ 3-Carboxy-4-methyl-2-oxopentanoate + H+ + NADH  (cytosol)
   Genes: 742821.3.1540.peg

9. 2-Oxo-4-methyl-3-carboxypentanoate decarboxylation, EC 1.1.1.85
   3-Carboxy-4-methyl-2-oxopentanoate + H+ → 4-methyl-2-oxopentanoate + CO2  (cytosol)

10. 3-isopropylmalate dehydratase, EC 4.2.1.33
   3-Carboxy-2-hydroxy-4-methylpentanoate ⇌ 2-Isopropylmaleate + H2O  (cytosol)
   Genes: 742821.3.1541_15.peg or 742821.3.1542_16.peg

11. 2-isopropylmalate hydratase, EC 4.2.1.33
   2-Isopropylmaleate + H2O ⇌ 3-Carboxy-3-hydroxy-4-methylpentanoate  (cytosol)
   Genes: 742821.3.1541_15.peg or 742821.3.1542_16.peg

Genes: 742821.3.1539.peg, 742821.3.770.peg, 742821.3.747_18.peg, 742821.3.1540.peg, 742821.3.1541_15.peg, 742821.3.1542_16.peg